Cardiolipin Biosynthesis CL(14:0/18:0/18:4(6Z,9Z,12Z,15Z)/18:2(9Z,12Z)) (SMP0200633)

Organism: Homo sapiens
Category: Metabolite Pathway / Metabolic

Description
Cardiolipin (CL) is an important component of the inner mitochondrial membrane where it constitutes about 20% of the total lipid composition. It is essential for the optimal function of numerous enzymes that are involved in mitochondrial energy metabolism (Wikipedia). Cardiolipin biosynthesis occurs mainly in the mitochondria, but there also exists an alternative synthesis route for CDP-diacylglycerol that takes place in the endoplasmic reticulum. This second route may supplement this pathway. All membrane-localized enzymes are coloured dark green in the image. First, dihydroxyacetone phosphate (or glycerone phosphate) from glycolysis is used by the cytosolic enzyme glycerol-3-phosphate dehydrogenase [NAD(+)] to synthesize sn-glycerol 3-phosphate. Second, the mitochondrial outer membrane enzyme glycerol-3-phosphate acyltransferase esterifies an acyl-group to the sn-1 position of sn-glycerol 3-phosphate to form 1-acyl-sn-glycerol 3-phosphate (lysophosphatidic acid or LPA). Third, the enzyme 1-acyl-sn-glycerol-3-phosphate acyltransferase converts LPA into phosphatidic acid (PA or 1,2-diacyl-sn-glycerol 3-phosphate) by esterifying an acyl-group to the sn-2 position of the glycerol backbone. PA is then transferred to the inner mitochondrial membrane to continue cardiolipin synthesis. Fourth, magnesium-dependent phosphatidate cytidylyltransferase catalyzes the conversion of PA into CDP-diacylglycerol. Fifth, CDP-diacylglycerol--glycerol-3-phosphate 3-phosphatidyltransferase synthesizes phosphatidylglycerophosphate (PGP). Sixth, phosphatidylglycerophosphatase and protein-tyrosine phosphatase dephosphorylates PGP to form phosphatidylglycerol (PG). Last, cardiolipin synthase catalyzes the synthesis of cardiolipin by transferring a phosphatidyl group from a second CDP-diacylglycerol to PG. It requires a divalent metal cation cofactor.

Proteins
Glycerol-3-phosphate dehydrogenase [NAD(+)], cytoplasmic (GPD1, P21695); 1-Acyl-sn-glycerol-3-phosphate acyltransferase epsilon (AGPAT5, Q9NUQ2); Phosphatidate cytidylyltransferase 2 (CDS2, O95674); CDP-diacylglycerol--glycerol-3-phosphate 3-phosphatidyltransferase, mitochondrial (PGS1, Q32NB8); Phosphatidylglycerophosphatase and protein-tyrosine phosphatase 1 (PTPMT1, Q8WUK0); Cardiolipin synthase (CRLS1, Q9UJA2); Glycerol-3-phosphate acyltransferase

Genes in the diagram
GPAM

Metabolites
CDP-DG(14:0/18:0); Coenzyme A; Cytidine monophosphate; Cytidine triphosphate; Dihydroxyacetone phosphate; Glycerol 3-phosphate; Hydrogen Ion; LysoPA(14:0/0:0); NAD; NADH; PA(14:0/18:0); PG(16:0/16:0); PGP(14:0/18:0); Phosphate; Pyrophosphate; Stearoyl-CoA; Tetradecanoyl-CoA ; Water

Reactions among these elements
1. Dihydroxyacetone phosphate + NADH => Glycerol 3-phosphate + NAD; catalysed by Glycerol-3-phosphate dehydrogenase [NAD(+)], cytoplasmic (GPD1)
2. CDP-DG(14:0/18:0) + Glycerol 3-phosphate => PGP(14:0/18:0) + Cytidine monophosphate; catalysed by CDP-diacylglycerol--glycerol-3-phosphate 3-phosphatidyltransferase, mitochondrial
3. Tetradecanoyl-CoA  + Glycerol 3-phosphate => Coenzyme A + LysoPA(14:0/0:0); catalysed by Glycerol-3-phosphate acyltransferase (GPAM), glycerol-3-phosphate acyltransferase
4. LysoPA(14:0/0:0) + Stearoyl-CoA => Coenzyme A + PA(14:0/18:0); catalysed by 1-Acyl-sn-glycerol-3-phosphate acyltransferase epsilon

References
PMID 16678169, PMID 21173190, PMID 22409430, PMID 16460752, PMID 24549054, PMID 7772607, PMID 14702039, PMID 17974005